486698.10 (emmamglass/ProbioticsAndWomensHealth): Propanoate metabolism
Organism: Mycobacterium riyadhense
6 reactions and 8 genes.
The model file names no subsystems; reactions are grouped by the subsystem or pathway that their identifiers have in BiGG, VMH, KEGG or MetaCyc, so a group may be only a fragment of its pathway.
Identifiers like mkn:MKAN_04185 are KEGG genes, often of other species, which seem to stand in for this genome's matching genes.

- Propionate + ATP → Propionyladenylate + PPi in the cytosol. ATP:propanoate adenyltransferase (EC 6.2.1.1, 6.2.1.17), encoded by mkn:MKAN_04185 or mkn:MKAN_12780 or mgi:Mflv_4983 or lok:Loa_02491.
- CoA + Propionyladenylate ⇌ AMP + H+ + Propionyl-CoA in the cytosol. Propionyladenylate:Coa Propionyltransferase (EC 6.2.1.1, 6.2.1.17), encoded by mkn:MKAN_04185 or mkn:MKAN_12780 or mgi:Mflv_4983 or lok:Loa_02491.
- Phosphate + Propionyl-CoA ⇌ Propionyl phosphate + CoA in the cytosol. PTAALT-RXN (EC 2.3.1.-, 2.3.1.222, 2.3.1.8), encoded by mcx:BN42_20129.
- ATP + Propionate ⇌ ADP + Propionyl phosphate in the cytosol. ATP:propanoate phosphotransferase (EC 2.7.2.1, 2.7.2.15), encoded by mli:MULP_00711.
- 2-Methylcitrate ⇌ cis-2-Methylaconitate + H2O in the cytosol. 2-Hydroxybutane-1,2,3-tricarboxylate hydro-lyase (EC 4.2.1.79), encoded by mcx:BN42_20983.
- Methylisocitrate ⇌ Pyruvate + Succinate in the cytosol. (2S,3R)-3-Hydroxybutane-1,2,3-tricarboxylate pyruvate-lyase (EC 4.1.3.30), encoded by mshg:MSG_03881.